Pentose and glucuronate interconversions in Staphylococcus aureus subsp aureus VH60
Subsystem of AGORA2 Staphylococcus aureus subsp aureus VH60, a genome-scale metabolic model of Staphylococcus aureus subsp aureus VH60, version 2.01. It holds 3 reactions and 3 genes.

1. L-arabinitol:NADP oxidoreductase, EC 1.1.1.21
   L-arabinitol + NADP+ <-> L-arabinose + H+ + NADPH  (cytosol)
   Genes: B705_RS0105865 or B705_RS0101030

2. L-ribulose-5-phosphate 3-epimerase, EC 5.1.3.22, 5.-.-.-
   L-Ribulose 5-phosphate <-> L-Xylulose 5-phosphate  (cytosol)
   Genes: 1226740.3.2348_38.peg

3. UDPglucoseNAD+ oxidoreductase, EC 1.1.1.22
   H2O + 2 NAD+ + UDPglucose <-> 3 H+ + 2 NADH + UDP-D-glucuronate  (cytosol)

Genes: B705_RS0105865, B705_RS0101030, 1226740.3.2348_38.peg